One subsystem of LC1_DRAFT (liandut/iAL1080_ModelQCer), a genome-scale metabolic model of an organism or community that the file does not name: 3 reactions and 3 genes.
The model file names no subsystems; reactions are grouped by the subsystem or pathway that their identifiers have in BiGG, VMH, KEGG or MetaCyc, so a group may be only a fragment of its pathway.

reaction | equation | compartment | EC | gene rule | PMID
Menaquinol oxidase  71 protons | 2 H+ [cytosol] + Menaquinol 7 [cytosol] + 0.5 O2 [cytosol] => H2O [cytosol] + 2 H+ [extracellular space] + Menaquinone 7 [cytosol] | several | - | EHJ91881_1 | -
FMN reductase  NADPH dependent | FMN C17H19N4O9P + H+ + NADPH => Flavin mononucleotide reduced C17H21N4O9P + NADP+ | cytosol | - | EHJ92526_1 | -
Nitrate reductase | 2 H+ [cytosol] + Menaquinol 7 [cytosol] + Nitrate [cytosol] => H2O [cytosol] + 2 H+ [extracellular space] + Menaquinone 7 [cytosol] + Nitrite [cytosol] | several | - | EHJ93372_1 | -

Genes: EHJ91881_1, EHJ92526_1, EHJ93372_1

Subsystem: Membrane bioenergetics